Transport in an organism or community that the file does not name
Subsystem of 2015_03_23_model (marichards/methanococcus), a genome-scale metabolic model of an organism or community that the file does not name. It holds 47 reactions and 65 genes.
The model file names no subsystems; reactions are grouped by the subsystem or pathway that their identifiers have in BiGG, VMH, KEGG or MetaCyc, so a group may be only a fragment of its pathway.

1. Orthophosphate-ABC transport, EC 3.6.3.27, 3.A.1.7.-, 7.3.2.1
   H2O [cytosol] + ATP [cytosol] + Phosphate [extracellular space] → H [cytosol] + 2 Phosphate [cytosol] + ADP [cytosol]
   Genes: mmp1098 and (mmp0345 or mmp1095) and mmp1097 and mmp1096

2. potassium transport out via proton antiport, EC 2.A.37.-.-
   H [extracellular space] + K [cytosol] ⇌ H [cytosol] + K [extracellular space]
   Genes: mmp1430 or mmp1599

3. Nitrate-ABC transport, EC 3.6.3.26, 7.3.2.e
   H2O [cytosol] + ATP [cytosol] + Nitrate [extracellular space] → H [cytosol] + Phosphate [cytosol] + ADP [cytosol] + Nitrate [cytosol]
   Genes: mmp1260

4. Na+:proline symport
   Na [extracellular space] + L-Proline [extracellular space] ⇌ Na [cytosol] + L-Proline [cytosol]
   Genes: (mmp1700 or mmp0220) or mmp0221

5. PIt8, EC 2.A.58.-.-
   Phosphate [extracellular space] + 3 Na [extracellular space] ⇌ Phosphate [cytosol] + 3 Na [cytosol]
   Genes: mmp0666

6. Proton sodium antiport
   2 H [cytosol] + Na [extracellular space] ⇌ 2 H [extracellular space] + Na [cytosol]
   Genes: mmp0864 or ((mmp0679 or mmp0587 or mmp0707)) or (mmp0679 or mmp0587 or mmp0707)

7. L-Alanine permease
   Na [extracellular space] + L-Alanine [extracellular space] ⇌ L-Alanine [cytosol] + Na [cytosol]
   Genes: mmp1511

8. D-Alanine permease
   Na [extracellular space] + D-Alanine [extracellular space] ⇌ D-Alanine [cytosol] + Na [cytosol]
   Genes: mmp1511

9. L-Proline-ABC transport, EC 3.6.3.22
   H2O [cytosol] + ATP [cytosol] + L-Proline [extracellular space] → H [cytosol] + Phosphate [cytosol] + ADP [cytosol] + L-Proline [cytosol]
   Genes: mmp0868 or mmp0866

10. Taurine-ABC transport, EC 3.6.3.36, 3.A.1.17.-
   H2O [cytosol] + ATP [cytosol] + Taurine [extracellular space] → H [cytosol] + Phosphate [cytosol] + ADP [cytosol] + Taurine [cytosol]
   Genes: mmp1260

11. L-Glutamine-ABC transport, EC 3.6.3.21, 7.4.2.1
   H2O [cytosol] + ATP [cytosol] + L-Glutamine [extracellular space] → H [cytosol] + Phosphate [cytosol] + ADP [cytosol] + L-Glutamine [cytosol]
   Genes: mmp1224

12. Betaine-ABC transport, EC 3.A.1.12.-
   H2O [cytosol] + ATP [cytosol] + BET [extracellular space] → H [cytosol] + Phosphate [cytosol] + ADP [cytosol] + BET [cytosol]
   Genes: mmp0868 or mmp0866

13. Hypoxanthine ion-coupled transport
   H [extracellular space] + HYXN [extracellular space] ⇌ H [cytosol] + HYXN [cytosol]
   Genes: mmp0689

14. iron (II) transport via ABC system
   H2O [cytosol] + ATP [cytosol] + Fe2 [extracellular space] → H [cytosol] + Phosphate [cytosol] + ADP [cytosol] + Fe2 [cytosol]
   Genes: mmp0630

15. chlorideion transport out via diffusion
   Cl- [extracellular space] ⇌ Cl- [cytosol]

16. formate transport in via proton symport
   H [extracellular space] + Formate [extracellular space] ⇌ H [cytosol] + Formate [cytosol]
   Genes: mmp1301

17. cytosine transport in via proton symport
   H [extracellular space] + Cytosine [extracellular space] ⇌ H [cytosol] + Cytosine [cytosol]
   Genes: mmp0789

18. Uracil ion-coupled transport, EC 2.A.40.-.-
   H [extracellular space] + Uracil [extracellular space] ⇌ H [cytosol] + Uracil [cytosol]
   Genes: mmp0681

19. cobalt transport in/out via permease (no H+)
   Co2 [cytosol] ⇌ Co2 [extracellular space]
   Genes: mmp0711 or mmp1108

20. Thiamin-ABC transport, EC 7.6.2.p
   H2O [cytosol] + ATP [cytosol] + Thiamin [extracellular space] → H [cytosol] + Phosphate [cytosol] + ADP [cytosol] + Thiamin [cytosol]
   Genes: mmp0110 or mmp1518

21. Urea transport via facilitate diffusion
   Urea [extracellular space] ⇌ Urea [cytosol]

22. Fe3+-ABC transport, EC 3.6.3.30, 7.2.2.e
   H2O [cytosol] + ATP [cytosol] + fe3 [extracellular space] → H [cytosol] + Phosphate [cytosol] + ADP [cytosol] + fe3 [cytosol]

23. H2Ot5
   H2O [cytosol] → H2O [extracellular space]

24. CO2 transport via diffusion
   CO2 [extracellular space] ⇌ CO2 [cytosol]

25. O2 transport via diffusion
   O2 [extracellular space] ⇌ O2 [cytosol]

26. zinc transport out via ABC system, EC 3.6.3.5, 7.2.2.j
   H [cytosol] + Phosphate [cytosol] + ADP [cytosol] + Zn2 [extracellular space] → H2O [cytosol] + ATP [cytosol] + Zn2 [cytosol]

27. Fatty acid permease
   ddca [extracellular space] → ddca [cytosol]

28. NMN permease
   Nicotinamide_ribonucleotide [extracellular space] → Nicotinamide_ribonucleotide [cytosol]

29. FOLt
   H [extracellular space] + Folate [extracellular space] → H [cytosol] + Folate [cytosol]

30. Copper transport via ABC system
   H2O [cytosol] + ATP [cytosol] + Cu2 [extracellular space] → H [cytosol] + Phosphate [cytosol] + ADP [cytosol] + Cu2 [cytosol]
   Genes: mmp1165

31. spermine irreversible uniport
   Spermine [extracellular space] → Spermine [cytosol]

32. manganese transport in via proton symport, EC 2.A.55.-.-
   H [extracellular space] + Mn2 [extracellular space] → H [cytosol] + Mn2 [cytosol]

33. calcium efflux  via ABC system, EC 3.6.3.-, 3.6.3.8, 7.2.2.h
   H [cytosol] + Phosphate [cytosol] + ADP [cytosol] + Ca2 [extracellular space] → H2O [cytosol] + ATP [cytosol] + Ca2 [cytosol]

34. Dephospho-CoA transporter
   2 H [extracellular space] + Dephospho-CoA [extracellular space] → 2 H [cytosol] + Dephospho-CoA [cytosol]

35. Octadecenoate (n-C18:1) transport in via uniport
   octadecenoate [extracellular space] → octadecenoate [cytosol]

36. Cobinamide transport via ABC system, EC 7.6.2.g
   H2O [cytosol] + ATP [cytosol] + Cobinamide [extracellular space] → H [cytosol] + Phosphate [cytosol] + ADP [cytosol] + Cobinamide [cytosol]

37. Octadecanoate transport via proton symport
   H [extracellular space] + Octadecanoate (n-C18:0) [extracellular space] → H [cytosol] + Octadecanoate (n-C18:0) [cytosol]

38. oxidized glutathione irreversible uniport
   Oxidized_glutathione [extracellular space] → Oxidized_glutathione [cytosol]

39. Tetradecanoate transport via proton symport
   H [extracellular space] + Myristic_acid [extracellular space] → H [cytosol] + Myristic_acid [cytosol]

40. Ammonia transport via diffusion
   NH3 [extracellular space] → NH3 [cytosol]
   Genes: mmp0068 and mmp0065

41. Eha/Ehb
   Oxidizedferredoxin [cytosol] + 2 Na [extracellular space] + H2 [cytosol] → 2 H [cytosol] + Reducedferredoxin [cytosol] + 2 Na [cytosol]
   Genes: (mmp1448 and mmp1449 and mmp1450 and mmp1451 and mmp1452 and mmp1453 and mmp1454 and mmp1455 and mmp1456 and mmp1457 and mmp1458 and mmp1459 and mmp1460 and mmp1461 and mmp1462 and mmp1463 and mmp1464 and mmp1465 and mmp1466 and mmp1467) or (mmp1621 and mmp1622 and mmp1623 and mmp1624 and mmp1625 and mmp1626 and mmp1627 and mmp1628 and mmp1629 and mmp1073 and mmp1074 and mmp1469 and mmp0400)

42. Acetate transport
   Acetate [extracellular space] ⇌ Acetate [cytosol]

43. Nitrogen exchange, diffusion
   N2 [extracellular space] ⇌ N2 [cytosol]

44. h2s transport (diffusion)
   H2S [extracellular space] ⇌ H2S [cytosol]

45. Nickel-ABC transport, EC 3.6.3.24, 7.2.2.i
   H2O [cytosol] + ATP [cytosol] + Ni2 [extracellular space] → H [cytosol] + Phosphate [cytosol] + ADP [cytosol] + Ni2 [cytosol]

46. magnesium transport in/out via permease (no H+), EC 1.A.35.-.-
   Mg [cytosol] ⇌ Mg [extracellular space]
   Genes: mmp0711 or mmp1108

47. magnesium transport via ABC system, EC 3.6.3.2, 7.2.2.m
   H2O [cytosol] + Mg [extracellular space] + ATP [cytosol] → H [cytosol] + Mg [cytosol] + Phosphate [cytosol] + ADP [cytosol]